A KEGG organism pathway
Organism: Idiomarina loihiensis GSL 199 (Prokaryotes > Bacteria > other Gammaproteobacteria > Idiomarina) (part 7 of 7)
Genes are placed on KEGG's reference pathway by orthology. The organism may not use every step.

[Further reactions]
  3,4-Dihydroxymandelaldehyde <=> 3,4-Dihydroxyphenylethyleneglycol. 3,4-Dihydroxyphenylethyleneglycol + NAD+ <=> 3,4-Dihydroxymandelaldehyde + NADH + H+ (R04880, EC 1.1.1.1). Catalysed by S-(hydroxymethyl)glutathione dehydrogenase / alcohol dehydrogenase: K734_08925; alcohol dehydrogenase: K734_03990.
  L-Glutamate 5-semialdehyde <=> L-Glutamate. L-Glutamate 5-semialdehyde + NAD+ + H2O <=> L-Glutamate + NADH + H+ (R00245, EC 1.2.1.88). Catalysed by RHH-type transcriptional regulator, proline utilization regulon repressor / proline dehydrogenase / delta 1-pyrroline-5-carboxylate dehydrogenase: K734_09875.
  3'-Phosphoadenylyl sulfate <=> Adenylyl sulfate. 3'-Phosphoadenylyl sulfate + H2O <=> Adenylyl sulfate + Orthophosphate (R00508, EC 3.1.3.7). Catalysed by 3'(2'), 5'-bisphosphate nucleotidase: K734_01625, K734_02870.
  sn-Glycerol 3-phosphate <=> Glycerone phosphate. sn-Glycerol 3-phosphate + NAD+ <=> Glycerone phosphate + NADH + H+ (R00842, EC 1.1.1.94). Catalysed by glycerol-3-phosphate dehydrogenase (NAD(P)+): K734_01180.
  sn-Glycerol 3-phosphate <=> Glycerone phosphate. sn-Glycerol 3-phosphate + NADP+ <=> Glycerone phosphate + NADPH + H+ (R00844, EC 1.1.1.94). Catalysed by glycerol-3-phosphate dehydrogenase (NAD(P)+): K734_01180.
  sn-Glycerol 3-phosphate <=> 1-Acyl-sn-glycerol 3-phosphate. Acyl phosphate + sn-Glycerol 3-phosphate <=> 1-Acyl-sn-glycerol 3-phosphate + Orthophosphate (R12241, EC 2.3.1.275). Catalysed by acyl phosphate:glycerol-3-phosphate acyltransferase: K734_09915.
  1-Organyl-2-lyso-sn-glycero-3-phosphocholine <=> 1-Radyl-2-acyl-sn-glycero-3-phosphocholine. 1-Radyl-2-acyl-sn-glycero-3-phosphocholine + H2O <=> 1-Organyl-2-lyso-sn-glycero-3-phosphocholine + Carboxylate (R07387, EC 3.1.1.4). Catalysed by phospholipase A1/A2: K734_12525.
  1,2-Diacyl-sn-glycerol <=> Phosphatidate. ATP + 1,2-Diacyl-sn-glycerol <=> ADP + Phosphatidate (R02240, EC 2.7.1.107). Catalysed by diacylglycerol kinase (ATP): K734_00445, K734_08310.
  1,2-Diacyl-sn-glycerol <=> 1,2-Diacyl-3-alpha-D-glucosyl-sn-glycerol. UDP-glucose + 1,2-Diacyl-sn-glycerol <=> UDP + 1,2-Diacyl-3-alpha-D-glucosyl-sn-glycerol (R10850, EC 2.4.1.337). Catalysed by 1,2-diacylglycerol 3-alpha-glucosyltransferase: K734_00600.
  Phytic acid <=> D-myo-Inositol 1,2,4,5,6-pentakisphosphate. Phytic acid + H2O <=> D-myo-Inositol 1,2,4,5,6-pentakisphosphate + Orthophosphate (R03371, EC 3.1.3.8). Catalysed by 3-phytase: K734_00510.
  CDP-diacylglycerol <=> Phosphatidylglycerophosphate. CDP-diacylglycerol + sn-Glycerol 3-phosphate <=> CMP + Phosphatidylglycerophosphate (R01801, EC 2.7.8.5). Catalysed by CDP-diacylglycerol---glycerol-3-phosphate 3-phosphatidyltransferase: K734_03265.
  Phosphatidylglycerophosphate <=> Phosphatidylglycerol. Phosphatidylglycerophosphate + H2O <=> Phosphatidylglycerol + Orthophosphate (R02029, EC 3.1.3.27). Catalysed by phosphatidylglycerophosphatase A: K734_10775.
  Cardiolipin <=> Phosphatidylglycerol. Phosphatidylglycerol + Phosphatidylethanolamine <=> Cardiolipin + Ethanolamine (R11062, EC 2.7.8.-). Catalysed by cardiolipin synthase C: K734_07255.
  D-Glucose 6-phosphate <=> D-Fructose 6-phosphate (R00771, EC 5.3.1.9). Catalysed by glucose-6-phosphate isomerase: K734_02855.
  Glutathione <=> Cys-Gly. Glutathione + H2O <=> Cys-Gly + L-Glutamate (R00494, EC 3.4.19.13). Catalysed by gamma-glutamyltranspeptidase / glutathione hydrolase: K734_03590, K734_03705.
  Cys-Gly <=> Glycine + L-Cysteine. Cys-Gly + H2O <=> L-Cysteine + Glycine (R00899, EC 3.4.11.1, 3.4.11.2, 3.4.11.23). Catalysed by leucyl aminopeptidase: K734_05200, K734_09810; aminopeptidase N: pepN (K734_06420); PepB aminopeptidase: K734_11320.
  Glutathione <=> (5-L-Glutamyl)-L-amino acid. Glutathione + L-Amino acid <=> Cys-Gly + (5-L-Glutamyl)-L-amino acid (R01262, EC 2.3.2.2). Catalysed by gamma-glutamyltranspeptidase / glutathione hydrolase: K734_03590, K734_03705.
  Glutathione <=> R-S-Glutathione. RX + Glutathione <=> Halide + R-S-Glutathione (R03522, EC 2.5.1.18). Catalysed by glutathione S-transferase: K734_00230, K734_13010.
  R-S-Glutathione <=> R-S-Cysteinylglycine. R-S-Glutathione + H2O <=> R-S-Cysteinylglycine + L-Glutamate (R03916, EC 2.3.2.2). Catalysed by gamma-glutamyltranspeptidase / glutathione hydrolase: K734_03590, K734_03705.
  R-S-Cysteinylglycine <=> S-Substituted L-cysteine. R-S-Cysteinylglycine + H2O <=> S-Substituted L-cysteine + Glycine (R04951, EC 3.4.11.1, 3.4.11.2, 3.4.11.23). Catalysed by leucyl aminopeptidase: K734_05200, K734_09810; aminopeptidase N: pepN; PepB aminopeptidase: K734_11320.
  Glutathione disulfide <=> Glutathione. 2 Glutathione + NADP+ <=> Glutathione disulfide + NADPH + H+ (R00115, EC 1.8.1.7). Catalysed by glutathione reductase (NADPH): K734_11725.
  Glutathione <=> 5-Oxoproline + Cys-Gly. Glutathione <=> Cys-Gly + 5-Oxoproline (R11861, EC 4.3.2.7). Catalysed by glutathione-specific gamma-glutamylcyclotransferase: K734_10930.
  Glutathione disulfide <=> Glutathione. 2 Glutathione + ROOH <=> Glutathione disulfide + H2O + ROH (R12578, EC 1.11.1.27). Catalysed by glutaredoxin/glutathione-dependent peroxiredoxin: K734_12470.
  L-Asparagine <=> L-Aspartate. ATP + L-Aspartate + Ammonia <=> AMP + Diphosphate + L-Asparagine (R00483, EC 6.3.1.1). Catalysed by aspartate--ammonia ligase: K734_03475.
  L-Asparagine <=> L-Aspartate. L-Asparagine + H2O <=> L-Aspartate + Ammonia (R00485, EC 3.5.1.1). Catalysed by L-asparaginase: ansA (K734_06685); L-asparaginase / beta-aspartyl-peptidase: K734_06875.
  L-Asparagine <=> L-Aspartate. ATP + L-Aspartate + L-Glutamine + H2O <=> AMP + Diphosphate + L-Asparagine + L-Glutamate (R00578, EC 6.3.5.4). Catalysed by asparagine synthase (glutamine-hydrolysing): K734_07675.
  ITP <=> IMP. ITP + H2O <=> IMP + Diphosphate (R00720, EC 3.6.1.66). Catalysed by XTP/dITP diphosphohydrolase: K734_09965; nucleoside triphosphate diphosphatase: K734_04035.
  ITP <=> IDP. ATP + IDP <=> ADP + ITP (R00722, EC 2.7.4.6). Catalysed by nucleoside-diphosphate kinase: K734_10260.
  Ethanol <=> Acetaldehyde. Ethanol + NADP+ <=> Acetaldehyde + NADPH + H+ (R00746, EC 1.1.1.2). Catalysed by alcohol dehydrogenase (NADP+): K734_07235.
  Ethanol <=> Acetaldehyde. Ethanol + NAD+ <=> Acetaldehyde + NADH + H+ (R00754, EC 1.1.1.1). Catalysed by S-(hydroxymethyl)glutathione dehydrogenase / alcohol dehydrogenase: K734_08925; alcohol dehydrogenase: K734_03990.
  ADP-ribose <=> D-Ribose 5-phosphate. ADP-ribose + H2O <=> AMP + D-Ribose 5-phosphate (R01054, EC 3.6.1.13, 3.6.1.-). Catalysed by ADP-ribose diphosphatase: K734_09850; ADP compounds hydrolase: nudE (K734_01620).
  O-Acetyl-L-homoserine <=> L-Homocysteine. O-Acetyl-L-homoserine + Hydrogen sulfide <=> L-Homocysteine + Acetate (R01287, EC 2.5.1.49). Catalysed by O-acetylhomoserine (thiol)-lyase: K734_10140.
  Deoxycytidine <=> dCMP. dCMP + H2O <=> Deoxycytidine + Orthophosphate (R01664, EC 3.1.3.5). Catalysed by 5'/3'-nucleotidase: K734_03755; 5'-nucleotidase / UDP-sugar diphosphatase: K734_08405.
  Pyridoxal <=> Pyridoxamine. Pyridoxamine + H2O + Oxygen <=> Pyridoxal + Ammonia + Hydrogen peroxide (R01710, EC 1.4.3.5). Catalysed by pyridoxamine 5'-phosphate oxidase: K734_06080.
  Pyridoxal <=> Pyridoxine. Pyridoxine + Oxygen <=> Pyridoxal + Hydrogen peroxide (R01711, EC 1.4.3.5). Catalysed by pyridoxamine 5'-phosphate oxidase: K734_06080.
  (R)-S-Lactoylglutathione <=> (R)-Lactate. (R)-S-Lactoylglutathione + H2O <=> Glutathione + (R)-Lactate (R01736, EC 3.1.2.6). Catalysed by hydroxyacylglutathione hydrolase: K734_08550.
  O-Acetyl-L-homoserine <=> L-Homoserine. Acetyl-CoA + L-Homoserine <=> CoA + O-Acetyl-L-homoserine (R01776, EC 2.3.1.31). Catalysed by homoserine O-acetyltransferase/O-succinyltransferase: K734_10865.
  O-Acetyl-L-homoserine <=> L-Homocysteine. O-Acetyl-L-homoserine + Thiosulfate + Thioredoxin + H+ <=> L-Homocysteine + Sulfite + Thioredoxin disulfide + Acetate (R02026). Catalysed by cystathionine gamma-synthase: K734_03000; O-acetylhomoserine (thiol)-lyase: K734_10140.
  Imidazole-4-acetaldehyde <=> Imidazole-4-acetate. Imidazole-4-acetaldehyde + NAD+ + H2O <=> Imidazole-4-acetate + NADH + H+ (R04065, EC 1.2.1.3). Catalysed by aldehyde dehydrogenase (NAD+): K734_10035.
  Arachidonate <=> Phosphatidylcholine. Phosphatidylcholine + H2O <=> 1-Acyl-sn-glycero-3-phosphocholine + Arachidonate (R01317, EC 3.1.1.4). Catalysed by phospholipase A1/A2: K734_12525.
  Nicotinamide-beta-riboside <=> Nicotinamide. Nicotinamide-beta-riboside + Orthophosphate <=> Nicotinamide + alpha-D-Ribose 1-phosphate (R02294, EC 2.4.2.1). Catalysed by purine-nucleoside phosphorylase: K734_00870.
  Nicotinamide-beta-riboside <=> Nicotinamide D-ribonucleotide. Nicotinamide D-ribonucleotide + H2O <=> Nicotinamide-beta-riboside + Orthophosphate (R02323, EC 3.1.3.5). Catalysed by 5'/3'-nucleotidase: K734_03755; 5'-nucleotidase / UDP-sugar diphosphatase: K734_08405.
  Nicotinamide D-ribonucleotide <=> NAD+. NAD+ + H2O <=> AMP + Nicotinamide D-ribonucleotide (R00103, EC 3.6.1.22, 3.6.1.9). Catalysed by NAD+ diphosphatase: K734_11615; nucleoside triphosphate diphosphatase: K734_04035.
  Nicotinamide D-ribonucleotide <=> NAD+. ATP + Nicotinamide D-ribonucleotide <=> Diphosphate + NAD+ (R00137, EC 2.7.7.18). Catalysed by nicotinate-nucleotide adenylyltransferase: K734_04775.
  Nicotinamide D-ribonucleotide <=> Nicotinate D-ribonucleotide. Nicotinamide D-ribonucleotide + H2O <=> Nicotinate D-ribonucleotide + Ammonia (R02322, EC 3.5.1.42). Catalysed by nicotinamide-nucleotide amidase: K734_03725.
  Deoxyuridine <=> dUMP. ATP + Deoxyuridine <=> ADP + dUMP (R02099, EC 2.7.1.21). Catalysed by thymidine kinase: K734_01810.
  Deoxyuridine <=> dUMP. dUMP + H2O <=> Deoxyuridine + Orthophosphate (R02102, EC 3.1.3.5). Catalysed by 5'/3'-nucleotidase: K734_03755; 5'-nucleotidase / UDP-sugar diphosphatase: K734_08405.
  Deoxyuridine <=> Uracil. Deoxyuridine + Orthophosphate <=> Uracil + 2-Deoxy-D-ribose 1-phosphate (R02484, EC 2.4.2.4, 2.4.2.1). Catalysed by thymidine phosphorylase: K734_09475; purine-nucleoside phosphorylase: K734_00870.
  (R)-S-Lactoylglutathione <=> Methylglyoxal. (R)-S-Lactoylglutathione <=> Glutathione + Methylglyoxal (R02530, EC 4.4.1.5). Catalysed by lactoylglutathione lyase: K734_07205, K734_13250.
  beta-D-Fructose 6-phosphate <=> alpha-D-Glucose 6-phosphate. alpha-D-Glucose 6-phosphate <=> beta-D-Fructose 6-phosphate (R02740, EC 5.3.1.9). Catalysed by glucose-6-phosphate isomerase: K734_02855.
  2-Deoxy-D-ribose 1-phosphate <=> 2-Deoxy-D-ribose 5-phosphate (R02749, EC 5.4.2.7). Catalysed by phosphopentomutase: K734_09470.
  2-Deoxy-D-ribose 5-phosphate <=> D-Glyceraldehyde 3-phosphate. 2-Deoxy-D-ribose 5-phosphate <=> D-Glyceraldehyde 3-phosphate + Acetaldehyde (R01066, EC 4.1.2.4). Catalysed by deoxyribose-phosphate aldolase: K734_09480.
  3-Oxoacyl-[acyl-carrier protein] <=> (3R)-3-Hydroxyacyl-[acyl-carrier protein]. (3R)-3-Hydroxyacyl-[acyl-carrier protein] + NADP+ <=> 3-Oxoacyl-[acyl-carrier protein] + NADPH + H+ (R02767, EC 1.1.1.100). Catalysed by 3-oxoacyl-[acyl-carrier protein] reductase: K734_00465, K734_00710, K734_02725, fabG, K734_06735.
  (3R)-3-Hydroxyacyl-[acyl-carrier protein] <=> trans-2,3-Dehydroacyl-[acyl-carrier protein]. (3R)-3-Hydroxyacyl-[acyl-carrier protein] <=> trans-2,3-Dehydroacyl-[acyl-carrier protein] + H2O (R10208, EC 4.2.1.59). Catalysed by 3-hydroxyacyl-[acyl-carrier protein] dehydratase / trans-2-decenoyl-[acyl-carrier protein] isomerase: K734_06470; 3-hydroxyacyl-[acyl-carrier-protein] dehydratase: K734_04190.
  UDP-N-acetylmuramoyl-L-alanine <=> UDP-N-acetylmuramoyl-L-alanyl-D-glutamate. ATP + UDP-N-acetylmuramoyl-L-alanine + D-Glutamate <=> ADP + Orthophosphate + UDP-N-acetylmuramoyl-L-alanyl-D-glutamate (R02783, EC 6.3.2.9). Catalysed by UDP-N-acetylmuramoylalanine--D-glutamate ligase: K734_02175.
  UDP-N-acetylmuramoyl-L-alanyl-gamma-D-glutamyl-L-lysine <=> UDPMurNAc(oyl-L-Ala-D-gamma-Glu-L-Lys-D-Ala-D-Ala). ATP + UDP-N-acetylmuramoyl-L-alanyl-gamma-D-glutamyl-L-lysine + D-Alanyl-D-alanine <=> ADP + Orthophosphate + UDPMurNAc(oyl-L-Ala-D-gamma-Glu-L-Lys-D-Ala-D-Ala) (R04573, EC 6.3.2.10). Catalysed by UDP-N-acetylmuramoyl-tripeptide--D-alanyl-D-alanine ligase: K734_02165.
  UDPMurNAc(oyl-L-Ala-D-gamma-Glu-L-Lys-D-Ala-D-Ala) <=> MurAc(oyl-L-Ala-D-gamma-Glu-L-Lys-D-Ala-D-Ala)-diphospho-undecaprenol. UDPMurNAc(oyl-L-Ala-D-gamma-Glu-L-Lys-D-Ala-D-Ala) + di-trans,poly-cis-Undecaprenyl phosphate <=> UMP + MurAc(oyl-L-Ala-D-gamma-Glu-L-Lys-D-Ala-D-Ala)-diphospho-undecaprenol (R05629, EC 2.7.8.13). Catalysed by phospho-N-acetylmuramoyl-pentapeptide-transferase: K734_02170.
  MurAc(oyl-L-Ala-D-gamma-Glu-L-Lys-D-Ala-D-Ala)-diphospho-undecaprenol <=> Undecaprenyl-diphospho-N-acetylmuramoyl-(N-acetylglucosamine)-L-alanyl-gamma-D-glutamyl-L-lysyl-D-alanyl-D-alanine. MurAc(oyl-L-Ala-D-gamma-Glu-L-Lys-D-Ala-D-Ala)-diphospho-undecaprenol + UDP-N-acetyl-alpha-D-glucosamine <=> Undecaprenyl-diphospho-N-acetylmuramoyl-(N-acetylglucosamine)-L-alanyl-gamma-D-glutamyl-L-lysyl-D-alanyl-D-alanine + UDP (R05662, EC 2.4.1.227). Catalysed by UDP-N-acetylglucosamine--N-acetylmuramyl-(pentapeptide) pyrophosphoryl-undecaprenol N-acetylglucosamine transferase: K734_02185.
  XTP <=> Xanthosine 5'-phosphate. XTP + H2O <=> Xanthosine 5'-phosphate + Diphosphate (R02720, EC 3.6.1.66). Catalysed by XTP/dITP diphosphohydrolase: K734_09965.
  Pantetheine <=> Pantetheine 4'-phosphate. ATP + Pantetheine <=> ADP + Pantetheine 4'-phosphate (R02971, EC 2.7.1.33). Catalysed by type III pantothenate kinase: K734_10080.
  UDP-N-acetylmuramoyl-L-alanine <=> UDP-N-acetylmuramate. ATP + UDP-N-acetylmuramate + L-Alanine <=> ADP + Orthophosphate + UDP-N-acetylmuramoyl-L-alanine (R03193, EC 6.3.2.8). Catalysed by UDP-N-acetylmuramate--alanine ligase: K734_02190.
  O-Acetyl-L-homoserine <=> L-Cystathionine. O-Acetyl-L-homoserine + L-Cysteine <=> L-Cystathionine + Acetate (R03217, EC 2.5.1.48). Catalysed by cystathionine gamma-synthase: K734_03000.
  4-Trimethylammoniobutanal <=> 4-Trimethylammoniobutanoate. 4-Trimethylammoniobutanal + NAD+ + H2O <=> 4-Trimethylammoniobutanoate + NADH + H+ (R03283, EC 1.2.1.3). Catalysed by aldehyde dehydrogenase (NAD+): K734_10035.
  3'-AMP <=> Adenosine. 3'-AMP + H2O <=> Adenosine + Orthophosphate (R01562, EC 3.1.3.6). Catalysed by 5'/3'-nucleotidase: K734_03755.
  3'-UMP <=> Uridine. 3'-UMP + H2O <=> Uridine + Orthophosphate (R01877, EC 3.1.3.6). Catalysed by 5'/3'-nucleotidase: K734_03755.
  Carbamate <=> Carbamoyl phosphate. ATP + Carbamate <=> ADP + Carbamoyl phosphate (R01395, EC 6.3.5.5). Catalysed by carbamoyl-phosphate synthase large subunit: carB; carbamoyl-phosphate synthase small subunit: K734_04930.
  L-Selenocysteine <=> L-Alanine + Hydrogen selenide. L-Selenocysteine + Reduced acceptor <=> Hydrogen selenide + L-Alanine + Acceptor (R03599, EC 4.4.1.16). Catalysed by cysteine desulfurase / selenocysteine lyase: K734_00755.
  Linoleate <=> Phosphatidylcholine. Phosphatidylcholine + H2O <=> 1-Acyl-sn-glycero-3-phosphocholine + Linoleate (R07064, EC 3.1.1.4). Catalysed by phospholipase A1/A2: K734_12525.
  Glutaminyl-tRNA <=> L-Glutamine. ATP + L-Glutamine + tRNA(Gln) <=> AMP + Diphosphate + Glutaminyl-tRNA (R03652, EC 6.1.1.18). Catalysed by glutaminyl-tRNA synthetase: K734_07425.
  Phylloquinone <=> Phylloquinol. Phylloquinone + NADH + H+ <=> Phylloquinol + NAD+ (R03816, EC 1.6.5.2). Catalysed by NAD(P)H dehydrogenase (quinone): K734_07365.
  3'-CMP <=> Cytidine. 3'-CMP + H2O <=> Cytidine + Orthophosphate (R02370, EC 3.1.3.6). Catalysed by 5'/3'-nucleotidase: K734_03755.
  3-Hydroxyisovaleryl-CoA <=> 3-Methylcrotonyl-CoA. 3-Hydroxyisovaleryl-CoA <=> 3-Methylcrotonyl-CoA + H2O (R04137, EC 4.2.1.17). Catalysed by 3-hydroxyacyl-CoA dehydrogenase / enoyl-CoA hydratase / 3-hydroxybutyryl-CoA epimerase: fadJ; 3-hydroxyacyl-CoA dehydrogenase / enoyl-CoA hydratase / 3-hydroxybutyryl-CoA epimerase / enoyl-CoA isomerase: fadB.
  (2S,3S)-3-Hydroxy-2-methylbutanoyl-CoA <=> 2-Methylacetoacetyl-CoA. (2S,3S)-3-Hydroxy-2-methylbutanoyl-CoA + NAD+ <=> 2-Methylacetoacetyl-CoA + NADH + H+ (R04203, EC 1.1.1.35). Catalysed by 3-hydroxyacyl-CoA dehydrogenase / enoyl-CoA hydratase / 3-hydroxybutyryl-CoA epimerase: fadJ; 3-hydroxyacyl-CoA dehydrogenase / enoyl-CoA hydratase / 3-hydroxybutyryl-CoA epimerase / enoyl-CoA isomerase: fadB.
  (2S,3S)-3-Hydroxy-2-methylbutanoyl-CoA <=> 2-Methylbut-2-enoyl-CoA. (2S,3S)-3-Hydroxy-2-methylbutanoyl-CoA <=> 2-Methylbut-2-enoyl-CoA + H2O (R04204, EC 4.2.1.17). Catalysed by 3-hydroxyacyl-CoA dehydrogenase / enoyl-CoA hydratase / 3-hydroxybutyryl-CoA epimerase: fadJ; 3-hydroxyacyl-CoA dehydrogenase / enoyl-CoA hydratase / 3-hydroxybutyryl-CoA epimerase / enoyl-CoA isomerase: fadB.
  2-Methylbut-2-enoyl-CoA <=> (S)-2-Methylbutanoyl-CoA. (S)-2-Methylbutanoyl-CoA + Acceptor <=> 2-Methylbut-2-enoyl-CoA + Reduced acceptor (R03172, EC 1.3.8.7). Catalysed by acyl-CoA dehydrogenase: K734_07470.
  O-1-Alk-1-enyl-2-acyl-sn-glycero-3-phosphoethanolamine <=> 1-Alkenyl-2-acylglycerol. O-1-Alk-1-enyl-2-acyl-sn-glycero-3-phosphoethanolamine + H2O <=> 1-Alkenyl-2-acylglycerol + Ethanolamine phosphate (R07381, EC 3.1.4.3). Catalysed by phospholipase C: K734_13055.
  5-Hydroxyindoleacetaldehyde <=> 5-Hydroxyindoleacetate. 5-Hydroxyindoleacetaldehyde + NAD+ + H2O <=> 5-Hydroxyindoleacetate + H+ + NADH (R04903, EC 1.2.1.3). Catalysed by aldehyde dehydrogenase (NAD+): K734_10035.
  Se-Methyl-L-selenocysteine <=> Methaneselenol. Se-Methyl-L-selenocysteine + H2O <=> Pyruvate + Ammonia + Methaneselenol (R09366, EC 4.4.1.1). Catalysed by cystathionine gamma-lyase: K734_01100.
  L-Selenocysteine <=> L-Selenocystathionine. O-Phosphorylhomoserine + L-Selenocysteine <=> L-Selenocystathionine + Orthophosphate (R04944, EC 2.5.1.48). Catalysed by cystathionine gamma-synthase: K734_03000.
  L-Selenomethionine <=> Methaneselenol. L-Selenomethionine + H2O <=> Methaneselenol + Ammonia + 2-Oxobutanoate (R04770, EC 4.4.1.1, 4.4.1.11). Catalysed by cystathionine gamma-lyase: K734_01100; methionine-gamma-lyase: K734_03640.
  L-Selenomethionine <=> Selenomethionyl-tRNA(Met). ATP + L-Selenomethionine + tRNA(Met) <=> AMP + Diphosphate + Selenomethionyl-tRNA(Met) (R04773, EC 6.1.1.10). Catalysed by methionyl-tRNA synthetase: metG (K734_03565).
  L-Selenocysteine <=> L-Selenocystathionine. O-Succinyl-L-homoserine + L-Selenocysteine <=> L-Selenocystathionine + Succinate (R04946, EC 2.5.1.48). Catalysed by cystathionine gamma-synthase: K734_03000.
  Guanosine 3'-phosphate <=> Guanosine. Guanosine 3'-phosphate + H2O <=> Guanosine + Orthophosphate (R02148, EC 3.1.3.6). Catalysed by 5'/3'-nucleotidase: K734_03755.
  trans-3-Chloroacrylic acid <=> trans-3-Chloroallyl aldehyde. trans-3-Chloroallyl aldehyde + H2O <=> trans-3-Chloroacrylic acid + 2 H+ (R05237, EC 1.2.1.3). Catalysed by aldehyde dehydrogenase (NAD+): K734_10035.
  trans-3-Chloroallyl aldehyde <=> trans-3-Chloro-2-propene-1-ol. trans-3-Chloro-2-propene-1-ol + NAD+ <=> trans-3-Chloroallyl aldehyde + NADH + H+ (R05233, EC 1.1.1.1). Catalysed by S-(hydroxymethyl)glutathione dehydrogenase / alcohol dehydrogenase: K734_08925; alcohol dehydrogenase: K734_03990.
  cis-3-Chloroacrylic acid <=> cis-3-Chloroallyl aldehyde. cis-3-Chloroallyl aldehyde + H2O <=> cis-3-Chloroacrylic acid + 2 H+ (R05238, EC 1.2.1.3). Catalysed by aldehyde dehydrogenase (NAD+): K734_10035.
  cis-3-Chloroallyl aldehyde <=> cis-3-Chloro-2-propene-1-ol. cis-3-Chloro-2-propene-1-ol + NAD+ <=> cis-3-Chloroallyl aldehyde + NADH + H+ (R05234, EC 1.1.1.1). Catalysed by S-(hydroxymethyl)glutathione dehydrogenase / alcohol dehydrogenase: K734_08925; alcohol dehydrogenase: K734_03990.
  Chloroacetic acid <=> Chloroacetaldehyde. Chloroacetaldehyde + NAD+ + H2O <=> Chloroacetic acid + NADH + H+ (R05286, EC 1.2.1.3). Catalysed by aldehyde dehydrogenase (NAD+): K734_10035.
  Chloroacetic acid <=> Glycolate. Chloroacetic acid + H2O <=> Glycolate + Hydrochloric acid (R05287, EC 3.8.1.2). Catalysed by 2-haloacid dehalogenase: K734_07920.
  Reduced riboflavin <=> Riboflavin. Reduced riboflavin + NADP+ <=> Riboflavin + NADPH + H+ (R05707, EC 1.5.1.41). Catalysed by NAD(P)H-flavin reductase: fre.
  L-Allothreonine <=> Glycine. L-Allothreonine <=> Glycine + Acetaldehyde (R06171, EC 4.1.2.48). Catalysed by threonine aldolase: K734_01090.
  1-(1-Alkenyl)-sn-glycero-3-phosphoethanolamine <=> O-1-Alk-1-enyl-2-acyl-sn-glycero-3-phosphoethanolamine. O-1-Alk-1-enyl-2-acyl-sn-glycero-3-phosphoethanolamine + H2O <=> 1-(1-Alkenyl)-sn-glycero-3-phosphoethanolamine + Carboxylate (R07379, EC 3.1.1.4). Catalysed by phospholipase A1/A2: K734_12525.
  (R)-Lipoate <=> Lipoyl-AMP. ATP + (R)-Lipoate <=> Diphosphate + Lipoyl-AMP (R07770, EC 6.3.1.20). Catalysed by lipoate---protein ligase: K734_01505.
  Reduced riboflavin <=> Riboflavin. Reduced riboflavin + NAD+ <=> Riboflavin + NADH + H+ (R09750, EC 1.5.1.41). Catalysed by NAD(P)H-flavin reductase: fre.
  (S)-2-Aminobutanoate <=> 2-Oxobutanoate. (S)-2-Aminobutanoate + 2-Oxoglutarate <=> 2-Oxobutanoate + L-Glutamate (R10991, EC 2.6.1.42). Catalysed by branched-chain amino acid aminotransferase: K734_07825.
  (S)-2-Aminobutanoate <=> gamma-L-Glutamyl-L-2-aminobutyrate. ATP + L-Glutamate + (S)-2-Aminobutanoate <=> ADP + Orthophosphate + gamma-L-Glutamyl-L-2-aminobutyrate (R10993, EC 6.3.2.2). Catalysed by glutamate---cysteine ligase: K734_08720.
  gamma-L-Glutamyl-L-2-aminobutyrate <=> Ophthalmate. ATP + gamma-L-Glutamyl-L-2-aminobutyrate + Glycine <=> ADP + Orthophosphate + Ophthalmate (R10994, EC 6.3.2.3). Catalysed by glutathione synthase: K734_11165.
  (R)-Lipoate <=> Enzyme N6-(lipoyl)lysine. ATP + (R)-Lipoate + [Lipoyl-carrier protein]-L-lysine <=> Protein N6-(lipoyl)lysine + AMP + Diphosphate (R11143, EC 6.3.1.20). Catalysed by lipoate---protein ligase: K734_01505.
  H. pylori KDO2-lipid IVA <=> Stearoyl-KDO2-lipid IVA. Octadecanoyl-[acyl-carrier protein] + H. pylori KDO2-lipid IVA <=> Stearoyl-KDO2-lipid IVA + Acyl-carrier protein (R12193, EC 2.3.1.-). Catalysed by Kdo2-lipid IVA lauroyltransferase/acyltransferase: K734_09860.
  Acyl-[acyl-carrier protein] <=> Acyl phosphate. Acyl-[acyl-carrier protein] + Orthophosphate <=> Acyl phosphate + Acyl-carrier protein (R12240, EC 2.3.1.274). Catalysed by phosphate acyltransferase: K734_06750.
  (R)-Lipoate <=> Lipoylprotein. ATP + (R)-Lipoate + Glycine cleavage system H <=> Lipoylprotein + AMP + Diphosphate (R12433, EC 6.3.1.20). Catalysed by lipoate---protein ligase: K734_01505.
  Dihydrolipoate <=> Dihydrolipoyl-AMP. ATP + Dihydrolipoate <=> Dihydrolipoyl-AMP + Diphosphate (R12434). Catalysed by lipoate---protein ligase: K734_01505.
  Acyl-[acyl-carrier protein] + Malonyl-[acyl-carrier protein] <=> 3-Oxoacyl-[acyl-carrier protein] + CO2 + Acyl-carrier protein (R02768, EC 2.3.1.179, 2.3.1.41). Catalysed by 3-oxoacyl-[acyl-carrier-protein] synthase I: K734_00700, K734_05135; 3-oxoacyl-[acyl-carrier-protein] synthase II: K734_00715.

[Other genes on the map]
  K734_06520: Cbb3-type cytochrome oxidase subunit 1 [K00404; EC 7.1.1.9]
  K734_06525: Cbb3-type cytochrome oxidase, cytochrome c subunit [K00405]
  K734_06535: cytochrome c oxidase, cbb3-type subunit III [K00406]
  K734_06530: cytochrome c oxidase, cbb3-type, CcoQ subunit [K00407]
  K734_02085: ubiquinol-cytochrome c reductase, iron-sulfur subunit [K00411; EC 7.1.1.8]
  K734_02090: cytochrome b subunit of the bc complex [K00412]
  K734_02095: cytochrome c1 [K00413]
  K734_01395: Fatty-acid desaturase [K00507; EC 1.14.19.1]
  K734_13210: F0F1 ATP synthase subunit A [K02108]
  K734_13200: F0F1 ATP synthase subunit B [K02109]
  K734_13205: ATP synthase F0F1 subunit C [K02110]
  K734_13190: F0F1 ATP synthase subunit alpha [K02111; EC 7.1.2.2, 7.2.2.1]
  K734_13180: F0F1 ATP synthase subunit beta [K02112; EC 7.1.2.2, 7.2.2.1]
  K734_13195: ATP synthase F0F1 subunit delta [K02113]
  K734_13175: ATP synthase F0F1 subunit epsilon [K02114]
  K734_13185: ATP synthase F0F1 subunit gamma [K02115]
  K734_01295: cytochrome C oxidase assembly protein [K02258]
  K734_01300: cytochrome c oxidase subunit I [K02274; EC 7.1.1.9]
  K734_01305: cytochrome c oxidase subunit II [K02275; EC 7.1.1.9]
  K734_01290: cytochrome c oxidase subunit III [K02276; EC 7.1.1.9]
  K734_02155: cell division protein FtsI [K03587; EC 3.4.16.4]
  K734_08515: NADH dehydrogenase, FAD-containing subunit [K03885; EC 1.6.5.9]
  K734_11310: peptidoglycan synthetase [K05365; EC 2.4.99.28, 3.4.16.4]
  K734_12415: peptidoglycan synthetase [K05366; EC 2.4.99.28, 3.4.16.4]
  K734_04790: cell division protein FtsI [K05515; EC 3.4.16.4]
  K734_04810: D-alanyl-D-alanine carboxypeptidase [K07258; EC 3.4.16.4]
  K734_00955: lipid carrier protein [K24843]

This pathway is Metabolic pathways - Idiomarina loihiensis GSL 199.
KEGG pathway ili01100

[Modules complete in this genome]
  Serine biosynthesis, glycerate-3P => serine (M00020)
  Cysteine biosynthesis, serine => cysteine (M00021)
  Shikimate pathway, phosphoenolpyruvate + erythrose-4P => chorismate (M00022)
  Tryptophan biosynthesis, chorismate => tryptophan (M00023)
  Riboflavin biosynthesis, plants and bacteria, GTP => riboflavin/FMN/FAD (M00125)
  Tetrahydrofolate biosynthesis, GTP => THF (M00126)
  Histidine biosynthesis, PRPP => histidine (M00026)
  Ornithine biosynthesis, glutamate => ornithine (M00028)
  Methionine degradation (M00035)
  Thiamine biosynthesis, prokaryotes, AIR (+ DXP/tyrosine) => TMP/TPP (M00127)
  De novo purine biosynthesis, PRPP + glutamine => IMP (M00048)
  Adenine ribonucleotide biosynthesis, IMP => ADP,ATP (M00049)
  Guanine ribonucleotide biosynthesis, IMP => GDP,GTP (M00050)
  Pyrimidine ribonucleotide biosynthesis, UMP => UDP/UTP,CDP/CTP (M00052)
  Cytochrome c oxidase, cbb3-type (M00156)
  Deoxyribonucleotide biosynthesis, ADP/GDP/CDP/UDP => dATP/dGTP/dCTP/dUTP (M00053)
  Leucine degradation, leucine => acetoacetate + acetyl-CoA (M00036)
  beta-Oxidation, acyl-CoA synthesis (M00086)
  CMP-KDO biosynthesis, ribulose-5P => CMP-KDO (M00063)
  Cysteine biosynthesis, homocysteine + serine => cysteine (M00338)
  Histidine degradation, histidine => N-formiminoglutamate => glutamate (M00045)
  Succinate dehydrogenase, prokaryotes (M00149)
  Citrate cycle, first carbon oxidation, oxaloacetate => 2-oxoglutarate (M00010)
  Citrate cycle, second carbon oxidation, 2-oxoglutarate => oxaloacetate (M00011)
  Glyoxylate cycle (M00012)
  Glycolysis, core module involving three-carbon compounds (M00002)
  Gluconeogenesis, oxaloacetate => fructose-6P (M00003)
  PRPP biosynthesis, ribose-5P => PRPP (M00005)
  NAD biosynthesis, aspartate => quinolinate => NAD (M00115)
  Ubiquinone biosynthesis, prokaryotes, chorismate (+ polyprenyl-PP) => ubiquinol (M00117)
  Glutathione biosynthesis, glutamate => glutathione (M00118)
  Citrate cycle (TCA cycle, Krebs cycle) (M00009)
  Proline biosynthesis, glutamate => proline (M00015)
  Lysine biosynthesis, succinyl-DAP pathway, aspartate => lysine (M00016)
  Coenzyme A biosynthesis, pantothenate => CoA (M00120)
  Heme biosynthesis, plants and bacteria, glutamate => heme (M00121)
  Biotin biosynthesis, pimeloyl-ACP/CoA => biotin (M00123)
  Pyridoxal phosphate biosynthesis, erythrose-4P => pyridoxal-P (M00124)
  Cytochrome bc1 complex respiratory unit (M00151)
  Cytochrome c oxidase, prokaryotes (M00155)
  Glycine cleavage system (M00621)
  F-type ATPase, prokaryotes and chloroplasts (M00157)
  Fatty acid biosynthesis, initiation (M00082)
  Fatty acid biosynthesis, elongation (M00083)
  Pyruvate oxidation, pyruvate => acetyl-CoA (M00307)
  beta-Oxidation (M00087)
  Phosphatidylethanolamine (PE) biosynthesis, PA => PS => PE (M00093)
  Arginine biosynthesis, ornithine => arginine (M00844)
  Lipoic acid biosynthesis, plants and bacteria, octanoyl-ACP => dihydrolipoyl-E2/H (M00881)
  Pyrimidine deoxyribonucleotide biosynthesis, UDP => dTTP (M00938)
  Proline degradation, proline => glutamate (M00970)
  UDP-GlcNAc biosynthesis, prokaryotes, Fru-6P => UDP-GlcNAc (M00909)
  Ubiquinone biosynthesis, O2-independent, prokaryotes, chorismate (+ polyprenyl-PP) => ubiquinol (M00989)
  UDP-MurNAc biosynthesis, Fru-6P => UDP-MurNAc (M00995)
  UDP-GlcA/GalA biosynthesis, UDP-Glc => UDP-GlcA => UDP-GalA (M00999)
  UDP-MurNAc biosynthesis, anhMurNAc => UDP-MurNAc (M00996)
  Methylcitrate cycle (M00982)

[Related pathways]
  Glycolysis / Gluconeogenesis; Citrate cycle (TCA cycle); Pentose phosphate pathway; Pentose and glucuronate interconversions; Fructose and mannose metabolism; Galactose metabolism; Ascorbate and aldarate metabolism; Fatty acid biosynthesis; Fatty acid degradation; Ubiquinone and other terpenoid-quinone biosynthesis; Oxidative phosphorylation; Arginine biosynthesis; Purine metabolism; Pyrimidine metabolism; Alanine, aspartate and glutamate metabolism; Glycine, serine and threonine metabolism; Monobactam biosynthesis; Cysteine and methionine metabolism; Valine, leucine and isoleucine degradation; Valine, leucine and isoleucine biosynthesis; Lysine biosynthesis; Lysine degradation; Arginine and proline metabolism; Carbapenem biosynthesis; Histidine metabolism; Tyrosine metabolism; Phenylalanine metabolism; Benzoate degradation; Tryptophan metabolism; Phenylalanine, tyrosine and tryptophan biosynthesis; Novobiocin biosynthesis; beta-Alanine metabolism; Taurine and hypotaurine metabolism; Selenocompound metabolism; Cyanoamino acid metabolism; D-Amino acid metabolism; Glutathione metabolism; Starch and sucrose metabolism; Amino sugar and nucleotide sugar metabolism; Streptomycin biosynthesis; Polyketide sugar unit biosynthesis; Acarbose and validamycin biosynthesis; Lipopolysaccharide biosynthesis; O-Antigen nucleotide sugar biosynthesis; Exopolysaccharide biosynthesis; Peptidoglycan biosynthesis; Teichoic acid biosynthesis; Glycerolipid metabolism; Inositol phosphate metabolism; Glycerophospholipid metabolism; Ether lipid metabolism; alpha-Linolenic acid metabolism; Pyruvate metabolism; Chloroalkane and chloroalkene degradation; Naphthalene degradation; Aminobenzoate degradation; Glyoxylate and dicarboxylate metabolism; Propanoate metabolism; Styrene degradation; Butanoate metabolism; C5-Branched dibasic acid metabolism; One carbon pool by folate; Methane metabolism; Carbon fixation by Calvin cycle; Other carbon fixation pathways; Thiamine metabolism; Riboflavin metabolism; Vitamin B6 metabolism; Nicotinate and nicotinamide metabolism; Pantothenate and CoA biosynthesis; Biotin metabolism; Lipoic acid metabolism; Folate biosynthesis; Porphyrin metabolism; Terpenoid backbone biosynthesis; Pinene, camphor and geraniol degradation; Nitrogen metabolism; Sulfur metabolism; Caprolactam degradation; Biosynthesis of various plant secondary metabolites; Biosynthesis of unsaturated fatty acids
